One subsystem of Automatically generated from KEGG database (eljungqvist/eciGEL), a genome-scale metabolic model of an organism or community that the file does not name: 4 reactions and 2 genes.

1. D-phosphoglycerate 2,3-phosphomutase, EC 5.4.2.11, 5.4.2.12
   2-Phospho-D-glycerate → 3-Phospho-D-glycerate  (cytosol)
   Genes: IB49_07355
   Note: Included by getKEGGModelForOrganism (using HMMs)

2. D-phosphoglycerate 2,3-phosphomutase (reversible), EC 5.4.2.11, 5.4.2.12
   3-Phospho-D-glycerate → 2-Phospho-D-glycerate  (cytosol)
   Genes: IB49_07355
   Note: Included by getKEGGModelForOrganism (using HMMs)

3. D-phosphoglycerate 2,3-phosphomutase, EC 5.4.2.11, 5.4.2.12
   2-Phospho-D-glycerate → 3-Phospho-D-glycerate  (cytosol)
   Genes: IB49_03065
   Note: Included by getKEGGModelForOrganism (using HMMs)

4. D-phosphoglycerate 2,3-phosphomutase (reversible), EC 5.4.2.11, 5.4.2.12
   3-Phospho-D-glycerate → 2-Phospho-D-glycerate  (cytosol)
   Genes: IB49_03065
   Note: Included by getKEGGModelForOrganism (using HMMs)

Subsystem: Glycolysis / Gluconeogenesis, Glycine, serine and threonine metabolism, Methane metabolism